100053.8 (emmamglass/ProbioticsAndWomensHealth): Histidine metabolism
Organism: Leptospira alexanderi
11 reactions and 14 genes.
The model file names no subsystems; reactions are grouped by the subsystem or pathway that their identifiers have in BiGG, VMH, KEGG or MetaCyc, so a group may be only a fragment of its pathway.
The model names genes by KEGG entries, such as lmay:DPV73_02815. These are probably homologs, not this organism's own genes.

1. Imidazole acetaldehyde:NAD+ oxidoreductase, EC 1.2.1.3
   Imidazole acetaldehyde + H2O + NAD ⇌ 4-Imidazoleacetate + NADH + 2 H+  (cytosol)
   Genes: lmay:DPV73_02815 or sld:T261_0279

2. Phosphoribosyladenosine Triphosphate:Pyrophosphate Phosphoribosyltransferase, EC 2.4.2.17
   ATP + PRPP → Phosphoribosyl-ATP + PPi + H+  (cytosol)
   Genes: lwl:FHG68_13420 or lwl:FHG68_02420

3. Phosphoribosyl-Atp Pyrophosphatase, EC 3.6.1.31
   H2O + Phosphoribosyl-ATP → PPi + 2 H+ + Phosphoribosyl-AMP  (cytosol)
   Genes: lwl:FHG68_16155

4. 1-(5-phospho-D-ribosyl)-AMP 1,6-hydrolase, EC 3.5.4.19
   Phosphoribosyl-AMP + H2O ⇌ phosphoribosylformiminoaicar-phosphate  (cytosol)
   Genes: lwl:FHG68_03525

5. 1-(5-Phosphoribosyl)-5-[(5-Phosphoribosylamino)Methylideneamino]Imidazole-4-Carboxamide Ketol-Isomerase, EC 5.3.1.16
   phosphoribosylformiminoaicar-phosphate ⇌ phosphoribulosylformimino-AICAR-phosphate  (cytosol)
   Genes: lmay:DPV73_04925

6. GLUTAMIDOTRANS-RXN, EC 2.4.2.-, 4.1.3.-, 4.3.2.10
   L-Glutamine + phosphoribulosylformimino-AICAR-phosphate → L-Glutamate + H+ + D-erythro-imidazol-glycerol-phosphate + AICAR  (cytosol)
   Genes: lwl:FHG68_00535 or lwl:FHG68_12745

7. 5-Amino-2-oxopentanoate:2-oxoglutarate aminotransferase, EC 2.6.1.9
   imidazole acetol-phosphate + L-Glutamate ⇌ L-histidinol-phosphate + 2-Oxoglutarate  (cytosol)
   Genes: lwl:FHG68_14180

8. D-erythro-1-(Imidazol-4-yl)glycerol 3-phosphate hydro-lyase, EC 4.2.1.19
   D-erythro-imidazol-glycerol-phosphate → H2O + imidazole acetol-phosphate  (cytosol)
   Genes: lbj:LBJ_0101

9. Histidinol dehydrogenase, EC 1.1.1.23
   L-Histidinol + NAD ⇌ NADH + H+ + L-Histidinal  (cytosol)
   Genes: lwl:FHG68_12790

10. Histidinal dehydrogenase, EC 1.1.1.23
   L-Histidinal + H2O + NAD ⇌ L-Histidine + NADH + 2 H+  (cytosol)
   Genes: lwl:FHG68_12790

11. N-Methylhistamine:Oxygen Oxidoreductase (Deaminating) (Copper-Containing), EC 1.4.3.4
   3-Methylhistamine + H2O + O2 → Methylimidazoleacetaldehyde + NH3 + H2O2  (cytosol)
   Genes: cthe:Chro_2389 or pgs:CPT03_09920